Shewanella_frigidimarina_NCIMB_400_SEED_model (yw595/SEED): Inositol catabolism
Organism: Shewanella frigidimarina NCIMB 400
3 reactions and 3 genes.

1. 1D-myo-Inositol 3-phosphate phosphahydrolase, EC 3.1.3.25
   H2O + Inositol 3-phosphate -> Phosphate + H+ + L-Inositol  (cytosol)
   Genes: peg.2528

2. 3-Oxopropanoate:NAD+ oxidoreductase (decarboxylating,, EC 1.2.1.18
   NAD + CoA + 3-Oxopropanoate <-> NADH + CO2 + Acetyl-CoA  (cytosol)
   Genes: (peg.1394) or (peg.3139)

3. myo-Inositol 4-phosphate phosphahydrolase, EC 3.1.3.25
   H2O + Inositol 4-phosphate -> Phosphate + H+ + L-Inositol  (cytosol)
   Genes: peg.2528